# Cardiolipin Biosynthesis CL(a-13:0/i-17:0/i-13:0/a-25:0)[rac] (PW547951)

Organism: Mus musculus
Category: Metabolic
Propagated by homology from PW470340

## Description
Cardiolipin (CL) is an important component of the inner mitochondrial membrane where it constitutes about 20% of the total lipid composition. It is essential for the optimal function of numerous enzymes that are involved in mitochondrial energy metabolism (Wikipedia). Cardiolipin biosynthesis occurs mainly in the mitochondria, but there also exists an alternative synthesis route for CDP-diacylglycerol that takes place in the endoplasmic reticulum. This second route may supplement this pathway. All membrane-localized enzymes are coloured dark green in the image. First, dihydroxyacetone phosphate (or glycerone phosphate) from glycolysis is used by the cytosolic enzyme glycerol-3-phosphate dehydrogenase [NAD(+)] to synthesize sn-glycerol 3-phosphate. Second, the mitochondrial outer membrane enzyme glycerol-3-phosphate acyltransferase esterifies an acyl-group to the sn-1 position of sn-glycerol 3-phosphate to form 1-acyl-sn-glycerol 3-phosphate (lysophosphatidic acid or LPA). Third, the enzyme 1-acyl-sn-glycerol-3-phosphate acyltransferase converts LPA into phosphatidic acid (PA or 1,2-diacyl-sn-glycerol 3-phosphate) by esterifying an acyl-group to the sn-2 position of the glycerol backbone. PA is then transferred to the inner mitochondrial membrane to continue cardiolipin synthesis. Fourth, magnesium-dependent phosphatidate cytidylyltransferase catalyzes the conversion of PA into CDP-diacylglycerol. Fifth, CDP-diacylglycerol--glycerol-3-phosphate 3-phosphatidyltransferase synthesizes phosphatidylglycerophosphate (PGP). Sixth, phosphatidylglycerophosphatase and protein-tyrosine phosphatase dephosphorylates PGP to form phosphatidylglycerol (PG). Last, cardiolipin synthase catalyzes the synthesis of cardiolipin by transferring a phosphatidyl group from a second CDP-diacylglycerol to PG. It requires a divalent metal cation cofactor.

## Proteins
Glycerol-3-phosphate dehydrogenase [NAD(+)], cytoplasmic (Gpd1, P13707); Glycerol-3-phosphate dehydrogenase [NAD(+)], cytoplasmic (Gpd1, Q5DTS5); 1-Acyl-sn-glycerol-3-phosphate acyltransferase epsilon (Agpat5, Q9D1E8); 1-acyl-sn-glycerol-3-phosphate acyltransferase epsilon (Agpat5, Q8CGN6); Phosphatidate cytidylyltransferase 2 (Cds2, Q99L43); Phosphatidate cytidylyltransferase 2 (Cds2, Q6NSU1); CDP-diacylglycerol--glycerol-3-phosphate 3-phosphatidyltransferase, mitochondrial (Pgs1, Q8BHF7); CDP-diacylglycerol--glycerol-3-phosphate 3-phosphatidyltransferase, mitochondrial (Pgs1, Q8R4R7); Phosphatidylglycerophosphatase and protein-tyrosine phosphatase 1 (Ptpmt1, Q66GT5); Phosphatidylglycerophosphatase and protein-tyrosine phosphatase 1 (Ptpmt1, Q9D622); Glycerol-3-phosphate acyltransferase; Cardiolipin synthase

## Genes in the diagram
Gpam, Crls1

## Metabolites
Anteisotridecanoyl-CoA; CDP-DG(a-13:0/i-17:0); CDP-DG(i-13:0/a-25:0); Coenzyme A; Cytidine monophosphate; Cytidine triphosphate; Dihydroxyacetone phosphate; Glycerol 3-phosphate; Hydrogen Ion; Isoheptadecanoyl-CoA; LysoPA(a-13:0/0:0); NAD; NADH; PA(a-13:0/i-17:0); PG(16:0/16:0); PGP(a-13:0/i-17:0); Phosphate; Pyrophosphate; Water

## Reactions among these elements
1. Dihydroxyacetone phosphate + NADH => Glycerol 3-phosphate + NAD; catalyst: Glycerol-3-phosphate dehydrogenase [NAD(+)], cytoplasmic (Gpd1)
2. Anteisotridecanoyl-CoA + Glycerol 3-phosphate => Coenzyme A + LysoPA(a-13:0/0:0); catalyst: Glycerol-3-phosphate acyltransferase
3. LysoPA(a-13:0/0:0) + Isoheptadecanoyl-CoA => PA(a-13:0/i-17:0) + Coenzyme A; catalyst: 1-Acyl-sn-glycerol-3-phosphate acyltransferase epsilon
4. Cytidine triphosphate + PA(a-13:0/i-17:0) => Pyrophosphate + CDP-DG(a-13:0/i-17:0); catalyst: Phosphatidate cytidylyltransferase 2
5. CDP-DG(a-13:0/i-17:0) + Glycerol 3-phosphate => PGP(a-13:0/i-17:0) + Cytidine monophosphate; catalyst: CDP-diacylglycerol--glycerol-3-phosphate 3-phosphatidyltransferase, mitochondrial